Phenylpropanoid biosynthesis in Escherichia coli KTE166
Subsystem of AGORA2 Escherichia coli KTE166, a genome-scale metabolic model of Escherichia coli KTE166, version 2.01. It holds 4 reactions and 2 genes.

reaction | equation | compartment | EC | gene rule | PMID
CALDHOR: Coniferyl aldehyde:NADP oxidoreductase | Coniferaldehyde + H2O + NADP+ <-> Ferulate + 2 H+ + NADPH | cytosol | - | WKI_RS16065 or WP_001324480.1 | -
CALDOR: Coniferyl aldehyde:NAD oxidoreductase | Coniferaldehyde + H2O + NAD+ <-> Ferulate + 2 H+ + NADH | cytosol | - | WKI_RS16065 or WP_001324480.1 | -
SALDOR: sinapoyl aldehyde:NADP oxidoreductase | H2O + NADP+ + Sinapaldehyde <-> 2 H+ + NADPH + Sinapate | cytosol | - | WKI_RS16065 or WP_001324480.1 | -
SPLALDOR: sinapoyl aldehyde:NAD oxidoreductase | H2O + NAD+ + Sinapaldehyde <-> 2 H+ + NADH + Sinapate | cytosol | - | WP_001324480.1 or WKI_RS16065 | -